Pathway: Flagellar assembly - Variovorax sp. PAMC28562
KEGG pathway vax02040
Organism: Variovorax sp. PAMC28562 (Prokaryotes > Bacteria > Betaproteobacteria > Variovorax)
The steps and any description are KEGG's general ones. This genome's genes are matched to them by orthology.
Class: Cellular Processes > Cell motility

Genes:
* fliE (H7F36_03650): (GenBank) flagellar hook-basal body complex protein FliE [K02408]
* fliF (H7F36_03645): (GenBank) flagellar M-ring protein FliF [K02409]
* fliG (H7F36_03640): (GenBank) flagellar motor switch protein FliG [K02410]
* H7F36_03635: flagellar assembly protein FliH [K02411]
* fliI (H7F36_03630): (GenBank) flagellar protein export ATPase FliI [K02412; EC 7.4.2.8]
* H7F36_03625: flagellar FliJ family protein [K02413]
* H7F36_03620: flagellar hook-length control protein FliK [K02414]
* H7F36_03615: flagellar basal body-associated FliL family protein [K02415]
* fliM (H7F36_03610): (GenBank) flagellar motor switch protein FliM [K02416]
* fliN (H7F36_03605): (GenBank) flagellar motor switch protein FliN [K02417]
* H7F36_03600: flagellar biosynthetic protein FliO [K02418]
* fliP (H7F36_03595): (GenBank) flagellar type III secretion system pore protein FliP [K02419]
* fliQ (H7F36_03590): (GenBank) flagellar biosynthesis protein FliQ [K02420]
* fliR (H7F36_03585): (GenBank) flagellar biosynthetic protein FliR [K02421]
* flhA (H7F36_03700): (GenBank) flagellar biosynthesis protein FlhA [K02400]
* H7F36_03695: EscU/YscU/HrcU family type III secretion system export apparatus switch protein [K02401]
* flgA (H7F36_03725): (GenBank) flagellar basal body P-ring formation protein FlgA [K02386]
* flgB (H7F36_03730): (GenBank) flagellar basal body rod protein FlgB [K02387]
* flgC (H7F36_03735): (GenBank) flagellar basal body rod protein FlgC [K02388]
* H7F36_03740: flagellar hook assembly protein FlgD [K02389]
* flgE (H7F36_03745): (GenBank) flagellar hook protein FlgE [K02390]
* flgF (H7F36_03750): (GenBank) flagellar basal-body rod protein FlgF [K02391]
* flgG (H7F36_03755): (GenBank) flagellar basal-body rod protein FlgG [K02392]
* H7F36_03760: flagellar basal body L-ring protein FlgH [K02393]
* H7F36_03765: flagellar basal body P-ring protein FlgI [K02394]
* flgJ (H7F36_03770): (GenBank) flagellar assembly peptidoglycan hydrolase FlgJ [K02395]
* flgK (H7F36_03775): (GenBank) flagellar hook-associated protein FlgK [K02396]
* flgL (H7F36_03780): (GenBank) flagellar hook-associated protein FlgL [K02397]
* H7F36_03670: flagellin [K02406]
* fliD (H7F36_03665): (GenBank) flagellar filament capping protein FliD [K02407]
* fliS (H7F36_03660): (GenBank) flagellar export chaperone FliS [K02422]
* H7F36_03655: flagellar protein FliT [K02423]
* motA (H7F36_03685): (GenBank) flagellar motor stator protein MotA [K02556]
* motB (H7F36_03690): (GenBank) flagellar motor protein MotB [K02557]
* flgM (H7F36_03720): (GenBank) flagellar biosynthesis anti-sigma factor FlgM [K02398]
* rpoD (H7F36_21255): (GenBank) RNA polymerase sigma factor RpoD [K03086]
* flhD (H7F36_03675): (GenBank) flagellar transcriptional regulator FlhD [K02403]
* flhC (H7F36_03680): (GenBank) flagellar transcriptional regulator FlhC [K02402]
* H7F36_03485: RNA polymerase factor sigma-54 [K03092]
* H7F36_03710: RNA polymerase sigma factor FliA [K02405]
